Pathway: Cysteine and methionine metabolism - Streptococcus salivarius 57.I
KEGG pathway stf00270
Organism: Streptococcus salivarius 57.I (Prokaryotes > Bacteria > Bacilli > Streptococcus)
The steps and any description are KEGG's general ones. This genome's genes are matched to them by orthology.
Class: Metabolism > Amino acid metabolism

[Methionine biosynthesis, aspartate => homoserine => methionine (module M00017, complete in this genome)]
(1) L-Aspartate => 4-Phospho-L-aspartate. ATP + L-Aspartate <=> ADP + 4-Phospho-L-aspartate (R00480, EC 2.7.2.4). Catalysed by aspartate kinase: lysC (Ssal_01811).
(2) 4-Phospho-L-aspartate => L-Aspartate 4-semialdehyde. L-Aspartate 4-semialdehyde + Orthophosphate + NADP+ <=> 4-Phospho-L-aspartate + NADPH + H+ (R02291, EC 1.2.1.11). Catalysed by aspartate-semialdehyde dehydrogenase: asd (Ssal_00883).
(3) L-Aspartate 4-semialdehyde <=> L-Homoserine. L-Homoserine + NAD+ <=> L-Aspartate 4-semialdehyde + NADH + H+ (R01773, EC 1.1.1.3). Catalysed by homoserine dehydrogenase: Ssal_01694. Alternatively: L-Homoserine + NADP+ <=> L-Aspartate 4-semialdehyde + NADPH + H+ (R01775, EC 1.1.1.3). Catalysed by homoserine dehydrogenase: Ssal_01694.
(4) L-Homoserine <=> O-Succinyl-L-homoserine. Succinyl-CoA + L-Homoserine <=> CoA + O-Succinyl-L-homoserine (R01777, EC 2.3.1.46). Catalysed by homoserine O-succinyltransferase/O-acetyltransferase: metA (Ssal_01297).
(5) O-Succinyl-L-homoserine => L-Cystathionine. O-Succinyl-L-homoserine + L-Cysteine <=> L-Cystathionine + Succinate (R03260, EC 2.5.1.48). Catalysed by cystathionine gamma-synthase: metB (Ssal_01840).
(6) From the product of step 3: L-Homoserine => O-Phospho-L-homoserine. ATP + L-Homoserine <=> ADP + O-Phospho-L-homoserine (R01771, EC 2.7.1.39). Catalysed by homoserine kinase: thrB (Ssal_01693).
(7) O-Phospho-L-homoserine => L-Cystathionine. Reaction R13363. No gene is listed for this step.
(8) L-Cystathionine => L-Homocysteine. L-Cystathionine + H2O <=> L-Homocysteine + Ammonia + Pyruvate (R01286, EC 4.4.1.13). Catalysed by cysteine-S-conjugate beta-lyase: malY (Ssal_01839).
(9) L-Homocysteine => L-Methionine. 5-Methyltetrahydropteroyltri-L-glutamate + L-Homocysteine <=> Tetrahydropteroyltri-L-glutamate + L-Methionine (R04405, EC 2.1.1.14). Catalysed by 5-methyltetrahydropteroyltriglutamate--homocysteine methyltransferase: metE (Ssal_00933).

[Cysteine biosynthesis, serine => cysteine (module M00021, complete in this genome)]
(1) L-Serine <=> O-Acetyl-L-serine. L-Serine + Acetyl-CoA <=> O-Acetyl-L-serine + CoA (R00586, EC 2.3.1.30). Catalysed by serine O-acetyltransferase: cysE (Ssal_02089).
(2) O-Acetyl-L-serine + Hydrogen sulfide => L-Cysteine. O-Acetyl-L-serine + Hydrogen sulfide <=> L-Cysteine + Acetate (R00897, EC 2.5.1.47). Catalysed by cysteine synthase: cysK (Ssal_01825).

[Cysteine biosynthesis, methionine => cysteine (module M00609, partly present)]
(1) L-Methionine => S-Adenosyl-L-methionine. Orthophosphate + Diphosphate + S-Adenosyl-L-methionine <=> ATP + L-Methionine + H2O (R00177, EC 2.5.1.6). Catalysed by S-adenosylmethionine synthetase: metK (Ssal_01239).
(2) S-Adenosyl-L-methionine => S-Adenosyl-L-homocysteine. Reaction R10404. No gene is listed for this step.
(3) S-Adenosyl-L-homocysteine => S-Ribosyl-L-homocysteine. S-Adenosyl-L-homocysteine + H2O <=> S-Ribosyl-L-homocysteine + Adenine (R00194, EC 3.2.2.9). Catalysed by adenosylhomocysteine nucleosidase: mtnN (Ssal_01597).
(4) S-Ribosyl-L-homocysteine => L-Homocysteine. S-Ribosyl-L-homocysteine <=> (S)-4,5-Dihydroxypentane-2,3-dione + L-Homocysteine (R01291, EC 4.4.1.21). Catalysed by S-ribosylhomocysteine lyase: luxS (Ssal_01795).
(5) L-Homocysteine => L-Cystathionine. Reaction R10305. No gene is listed for this step.
(6) L-Cystathionine <=> L-Cysteine. Reaction R01001. No gene is listed for this step.

[Further reactions]
- 5'-Methylthioadenosine => 5-Methylthio-D-ribose. 5'-Methylthioadenosine + H2O <=> Adenine + 5-Methylthio-D-ribose (R01401, EC 3.2.2.9). Catalysed by adenosylhomocysteine nucleosidase: mtnN.
- 4-Methylthio-2-oxobutanoic acid <=> L-Methionine. L-Glutamine + 4-Methylthio-2-oxobutanoic acid <=> 2-Oxoglutaramate + L-Methionine (R12507, EC 2.6.1.117). Catalysed by L-glutamine---4-(methylsulfanyl)-2-oxobutanoate aminotransferase: mtnE (Ssal_01700).
- S-Adenosyl-L-methionine => S-Adenosyl-L-homocysteine. S-Adenosyl-L-methionine + DNA cytosine <=> S-Adenosyl-L-homocysteine + 5-Methylcytosine in DNA (R04858, EC 2.1.1.37). Catalysed by DNA (cytosine-5)-methyltransferase 1: Ssal_00553.
- Methanethiol => L-Methionine. O-Acetyl-L-homoserine + Methanethiol <=> L-Methionine + Acetate (R00651, EC 2.5.1.49). Catalysed by O-acetylhomoserine (thiol)-lyase: Ssal_01089.
- L-Homocysteine => L-Methionine. S-Methyl-L-methionine + L-Homocysteine <=> 2 L-Methionine (R11063, EC 2.1.1.10). Catalysed by homocysteine S-methyltransferase: mmuM (Ssal_01576).
- L-Homoserine => O-Acetyl-L-homoserine. Acetyl-CoA + L-Homoserine <=> CoA + O-Acetyl-L-homoserine (R01776, EC 2.3.1.31). Catalysed by homoserine O-succinyltransferase/O-acetyltransferase: metA.
- O-Acetyl-L-homoserine => L-Homocysteine. O-Acetyl-L-homoserine + Hydrogen sulfide <=> L-Homocysteine + Acetate (R01287, EC 2.5.1.49). Catalysed by O-acetylhomoserine (thiol)-lyase: Ssal_01089.
- O-Acetyl-L-homoserine => L-Homocysteine. O-Acetyl-L-homoserine + Thiosulfate + Thioredoxin + H+ <=> L-Homocysteine + Sulfite + Thioredoxin disulfide + Acetate (R02026). Catalysed by cystathionine gamma-synthase: metB; O-acetylhomoserine (thiol)-lyase: Ssal_01089.
- O-Acetyl-L-homoserine => L-Cystathionine. O-Acetyl-L-homoserine + L-Cysteine <=> L-Cystathionine + Acetate (R03217, EC 2.5.1.48). Catalysed by cystathionine gamma-synthase: metB.
- O-Succinyl-L-homoserine => 2-Oxobutanoate. O-Succinyl-L-homoserine + H2O <=> 2-Oxobutanoate + Succinate + Ammonia (R00999, EC 2.5.1.48). Catalysed by cystathionine gamma-synthase: metB.
- 2-Oxobutanoate <=> (S)-2-Aminobutanoate. (S)-2-Aminobutanoate + 2-Oxoglutarate <=> 2-Oxobutanoate + L-Glutamate (R10991, EC 2.6.1.42). Catalysed by branched-chain amino acid aminotransferase: ilvE (Ssal_01567).
- O-Succinyl-L-homoserine => L-Homocysteine. O-Succinyl-L-homoserine + Hydrogen sulfide <=> L-Homocysteine + Succinate (R01288, EC 2.5.1.48). Catalysed by cystathionine gamma-synthase: metB.
- L-Cysteine <=> Pyruvate. L-Cysteine + H2O <=> Hydrogen sulfide + Pyruvate + Ammonia (R00782, EC 4.4.1.13). Catalysed by cysteine-S-conjugate beta-lyase: malY.
- Mercaptopyruvate => 3-Mercaptolactate. 3-Mercaptolactate + NAD+ <=> Mercaptopyruvate + NADH + H+ (R03104, EC 1.1.1.27). Catalysed by L-lactate dehydrogenase: ldh (Ssal_00903), Ssal_01511.
- L-Cystine => Thiocysteine. L-Cystine + H2O <=> Pyruvate + Ammonia + Thiocysteine (R02408, EC 4.4.1.13). Catalysed by cysteine-S-conjugate beta-lyase: malY.
- L-Serine => Dehydroalanine. L-Serine <=> Dehydroalanine + H2O (R00590, EC 4.3.1.17). Catalysed by L-serine dehydratase: sdaA (Ssal_00873), sdaA (Ssal_00874).
- O-Phospho-L-serine <=> 3-Phosphonooxypyruvate. O-Phospho-L-serine + 2-Oxoglutarate <=> 3-Phosphonooxypyruvate + L-Glutamate (R04173, EC 2.6.1.52). Catalysed by phosphoserine aminotransferase: serC (Ssal_00537).
- 3-Phosphonooxypyruvate <=> 3-Phospho-D-glycerate. 3-Phospho-D-glycerate + NAD+ <=> 3-Phosphonooxypyruvate + NADH + H+ (R01513, EC 1.1.1.95). Catalysed by D-3-phosphoglycerate dehydrogenase / 2-oxoglutarate reductase: serA (Ssal_00539).
- O-Phospho-L-serine => L-Cysteine. O-Phospho-L-serine + Hydrogen sulfide <=> L-Cysteine + Orthophosphate (R07274, EC 2.5.1.47). Catalysed by cysteine synthase: cysK.
- L-Methionine S-oxide => L-Methionine. L-Methionine + Thioredoxin disulfide + H2O <=> L-Methionine S-oxide + Thioredoxin (R02025, EC 1.8.4.14). Catalysed by L-methionine (R)-S-oxide reductase: Ssal_01243.

[Modules complete in this genome]
- Cysteine biosynthesis, serine => cysteine (M00021)
- Methionine biosynthesis, aspartate => homoserine => methionine (M00017)
